Pathway: Metabolic pathways - Bartonella tribocorum BM1374166 (part 4 of 4)
KEGG pathway btx01100
Organism: Bartonella tribocorum BM1374166 (Prokaryotes > Bacteria > Alphaproteobacteria > Bartonella)
Projected from a reference pathway through KEGG orthologs, so not all of it need apply to this organism.

[Further reactions]
2-Oxoglutarate <=> Succinyl-CoA. 2-Oxoglutarate + CoA + NAD+ <=> Succinyl-CoA + CO2 + NADH + H+ (R08549, EC 1.2.1.105). Catalysed by 2-oxoglutarate dehydrogenase E1 component: sucA; dihydrolipoyl dehydrogenase: pdhD1, pdhD2; 2-oxoglutarate dehydrogenase E2 component (dihydrolipoamide succinyltransferase): sucB.
D-Glutamate <=> D-Glutamine. D-Glutamine + H2O <=> D-Glutamate + Ammonia (R01579, EC 3.5.1.2). Catalysed by phosphoribosylformylglycinamidine synthase subunit PurQ / glutaminase: purQ.
(S)-Methylmalonate semialdehyde <=> Methylmalonate. (S)-Methylmalonate semialdehyde + NAD+ + H2O <=> Methylmalonate + NADH + H+ (R03869, EC 1.2.1.3). Catalysed by aldehyde dehydrogenase (NAD+): aldA.
Itaconate <=> Itaconyl-CoA. ATP + Itaconate + CoA <=> ADP + Orthophosphate + Itaconyl-CoA (R02404, EC 6.2.1.5). Catalysed by succinyl-CoA synthetase alpha subunit: sucD; succinyl-CoA synthetase beta subunit: sucC.
GTP <=> GMP. GTP + H2O <=> GMP + Diphosphate (R00426, EC 3.6.1.9). Catalysed by nucleoside triphosphate diphosphatase: mazG.
GTP <=> Guanosine 3'-diphosphate 5'-triphosphate. ATP + GTP <=> AMP + Guanosine 3'-diphosphate 5'-triphosphate (R00429, EC 2.7.6.5). Catalysed by GTP diphosphokinase / guanosine-3',5'-bis(diphosphate) 3'-diphosphatase: spoT (BM1374166_00723).
Guanosine 3'-diphosphate 5'-triphosphate <=> Guanosine 3',5'-bis(diphosphate). Guanosine 3'-diphosphate 5'-triphosphate + H2O <=> Guanosine 3',5'-bis(diphosphate) + Orthophosphate (R03409, EC 3.6.1.11, 3.6.1.40). Catalysed by exopolyphosphatase / guanosine-5'-triphosphate,3'-diphosphate pyrophosphatase: ppx (BM1374166_00152), BM1374166_01295.
Guanosine 3',5'-bis(diphosphate) <=> GDP. Guanosine 3',5'-bis(diphosphate) + H2O <=> GDP + Diphosphate (R00336, EC 3.1.7.2). Catalysed by GTP diphosphokinase / guanosine-3',5'-bis(diphosphate) 3'-diphosphatase: spoT.
GDP <=> GTP. GTP + Pyruvate <=> GDP + Phosphoenolpyruvate (R00430, EC 2.7.1.40). Catalysed by pyruvate kinase: pykA_4.
dGTP <=> dGMP. dGTP + H2O <=> dGMP + Diphosphate (R01855, EC 3.6.1.-). Catalysed by XTP/dITP diphosphohydrolase: BM1374166_00049.
dGTP <=> Deoxyguanosine. dGTP + H2O <=> Deoxyguanosine + Triphosphate (R01856, EC 3.1.5.1). Catalysed by dGTPase: dgt (BM1374166_01306).
Deoxyguanosine <=> dGMP. dGMP + H2O <=> Deoxyguanosine + Orthophosphate (R01968, EC 3.1.3.89). Catalysed by 5'-nucleotidase: BM1374166_00734.
Dihydrofolate <=> Folate. Dihydrofolate + NAD+ <=> Folate + NADH + H+ (R02235, EC 1.5.1.3). Catalysed by dihydrofolate reductase: folA.
Folate <=> Tetrahydrofolate. Tetrahydrofolate + 2 NAD+ <=> Folate + 2 NADH + 2 H+ (R00937, EC 1.5.1.3). Catalysed by dihydrofolate reductase: folA.
Folinic acid <=> 5,10-Methenyltetrahydrofolate. ATP + Folinic acid + H+ <=> ADP + Orthophosphate + 5,10-Methenyltetrahydrofolate (R02301, EC 6.3.3.2). Catalysed by 5-formyltetrahydrofolate cyclo-ligase: BM1374166_01886.
Tetrahydrofolate <=> 10-Formyltetrahydrofolate. L-Methionyl-tRNA + 10-Formyltetrahydrofolate <=> Tetrahydrofolate + N-Formylmethionyl-tRNA (R03940, EC 2.1.2.9). Catalysed by methionyl-tRNA formyltransferase: fmt (BM1374166_00069).
Tetrahydrofolate <=> 5,10-Methenyltetrahydrofolate. 5'-Phosphoribosylglycinamide + 5,10-Methenyltetrahydrofolate + H2O <=> 5'-Phosphoribosyl-N-formylglycinamide + Tetrahydrofolate (R04326, EC 2.1.2.2). Catalysed by phosphoribosylglycinamide formyltransferase 1: purN.
Folate <=> Tetrahydrofolate. Tetrahydrofolate + 2 NADP+ <=> Folate + 2 NADPH + 2 H+ (R00940, EC 1.5.1.3). Catalysed by dihydrofolate reductase: folA.
Dihydrofolate <=> Folate. Dihydrofolate + NADP+ <=> Folate + NADPH + H+ (R02236, EC 1.5.1.3). Catalysed by dihydrofolate reductase: folA.
Adenosine <=> Adenine. Adenosine + Orthophosphate <=> Adenine + alpha-D-Ribose 1-phosphate (R01561, EC 2.4.2.1). Catalysed by purine-nucleoside/S-methyl-5'-thioadenosine phosphorylase / adenosine deaminase: yfiH.
ATP <=> AMP. ATP + H2O <=> AMP + Diphosphate (R00087, EC 3.6.1.9). Catalysed by nucleoside triphosphate diphosphatase: mazG.
dATP <=> dADP. dATP + Pyruvate <=> dADP + Phosphoenolpyruvate (R01138, EC 2.7.1.40). Catalysed by pyruvate kinase: pykA_4.
dADP <=> dAMP. ATP + dAMP <=> ADP + dADP (R01547, EC 2.7.4.3). Catalysed by adenylate kinase: adk.
dAMP <=> Deoxyadenosine. dAMP + H2O <=> Deoxyadenosine + Orthophosphate (R02088, EC 3.1.3.89). Catalysed by 5'-nucleotidase: BM1374166_00734.
Cob(II)yrinate a,c diamide <=> Cob(I)yrinate a,c diamide. 2 Cob(II)yrinate a,c diamide + Reduced FMN <=> 2 Cob(I)yrinate a,c diamide + FMN + 2 H+ (R05218, EC 1.16.8.-). Catalysed by cob(II)yrinic acid a,c-diamide reductase: nmoB (BM1374166_01281).
Dimethylallyl diphosphate <=> tRNA containing 6-isopentenyladenosine. Dimethylallyl diphosphate + tRNA adenine <=> Diphosphate + tRNA containing 6-isopentenyladenosine (R01122, EC 2.5.1.75). Catalysed by tRNA dimethylallyltransferase: miaA (BM1374166_01487).
D-Fructose 1-phosphate <=> Glycerone phosphate. D-Fructose 1-phosphate <=> Glycerone phosphate + D-Glyceraldehyde (R02568, EC 4.1.2.13). Catalysed by fructose-bisphosphate aldolase, class I: fbaB_2.
D-Mannose <=> D-Mannose 6-phosphate. Protein N(pi)-phospho-L-histidine + D-Mannose <=> Protein histidine + D-Mannose 6-phosphate (R02630, EC 2.7.1.191). Catalysed by mannose PTS system EIIA component: BM1374166_00054.
CTP <=> CMP. CTP + H2O <=> CMP + Diphosphate (R00515, EC 3.6.1.9, 3.6.1.-). Catalysed by nucleoside triphosphate diphosphatase: mazG; nucleoside triphosphate pyrophosphatase: maf1 (BM1374166_00002), maf2 (BM1374166_01863).
CDP <=> CMP. ATP + CMP <=> ADP + CDP (R00512, EC 2.7.4.25). Catalysed by CMP/dCMP kinase: cmk (BM1374166_00076).
dCTP <=> dUTP. dCTP + H2O <=> dUTP + Ammonia (R02325, EC 3.5.4.13). Catalysed by dCTP deaminase: BM1374166_00270.
dUDP <=> dUMP. ATP + dUMP <=> ADP + dUDP (R02098, EC 2.7.4.9). Catalysed by dTMP kinase: tmk_1, tmk_2.
L-Serine <=> Dehydroalanine. L-Serine <=> Dehydroalanine + H2O (R00590, EC 4.3.1.17). Catalysed by L-serine dehydratase: sdaA.
L-Serine <=> 5,10-Methylenetetrahydromethanopterin. L-Serine + 5,6,7,8-Tetrahydromethanopterin <=> 5,10-Methylenetetrahydromethanopterin + Glycine + H2O (R09099, EC 2.1.2.1). Catalysed by glycine hydroxymethyltransferase: glyA.
Heme <=> Heme O. Heme + H2O + trans,trans-Farnesyl diphosphate <=> Heme O + Diphosphate (R07411, EC 2.5.1.141). Catalysed by heme o synthase: cyoE (BM1374166_00611).
Heme O <=> Heme A. Heme O + H2O + 2 Acceptor <=> Heme A + 2 Reduced acceptor (R07412, EC 1.17.99.9). Catalysed by heme a synthase: BM1374166_01253.
Hydroxyproline <=> L-1-Pyrroline-3-hydroxy-5-carboxylate. Hydroxyproline + NAD+ <=> L-1-Pyrroline-3-hydroxy-5-carboxylate + NADH + H+ (R03291, EC 1.5.1.2). Catalysed by pyrroline-5-carboxylate reductase: proC.
Hydroxyproline <=> L-1-Pyrroline-3-hydroxy-5-carboxylate. Hydroxyproline + NADP+ <=> L-1-Pyrroline-3-hydroxy-5-carboxylate + NADPH + H+ (R03293, EC 1.5.1.2). Catalysed by pyrroline-5-carboxylate reductase: proC.
alpha-D-Ribose 1-phosphate <=> D-Ribose 5-phosphate (R01057, EC 5.4.2.2). Catalysed by phosphoglucomutase: pgm.
UMP <=> UTP. UTP + H2O <=> UMP + Diphosphate (R00662, EC 3.6.1.9, 3.6.1.-). Catalysed by nucleoside triphosphate diphosphatase: mazG; nucleoside triphosphate pyrophosphatase: maf1, maf2.
Thiamin diphosphate <=> Thiamin triphosphate. Thiamin diphosphate + ADP <=> Thiamin triphosphate + AMP (R11319, EC 2.7.4.3). Catalysed by adenylate kinase: adk.
Inositol 1-phosphate <=> myo-Inositol. Inositol 1-phosphate + H2O <=> myo-Inositol + Orthophosphate (R01185, EC 3.1.3.25). Catalysed by myo-inositol-1(or 4)-monophosphatase: BM1374166_00264, suhB_1.
2-Polyprenyl-6-methoxyphenol <=> 2-Polyprenyl-6-methoxy-1,4-benzoquinone. 2-Polyprenyl-6-methoxyphenol + Oxygen <=> 2-Polyprenyl-6-methoxy-1,4-benzoquinone + H2O (R08773, EC 1.14.13.-). Catalysed by 2-octaprenyl-6-methoxyphenol hydroxylase: ubiH, BM1374166_02168.
2-Polyprenyl-6-methoxy-1,4-benzoquinone <=> 2-Polyprenyl-3-methyl-6-methoxy-1,4-benzoquinone. 2-Polyprenyl-6-methoxy-1,4-benzoquinone + S-Adenosyl-L-methionine <=> 2-Polyprenyl-3-methyl-6-methoxy-1,4-benzoquinone + S-Adenosyl-L-homocysteine (R08774). Catalysed by demethylmenaquinone methyltransferase / 2-methoxy-6-polyprenyl-1,4-benzoquinol methylase: ubiE.
Links Ubiquinol and Ubiquinone. 2 Ubiquinol + Oxygen + 8 H+ <=> 2 Ubiquinone + 2 H2O + 8 H+ (R11335, EC 7.1.1.3). Catalysed by cytochrome o ubiquinol oxidase subunit II: cyoA (BM1374166_00116); cytochrome o ubiquinol oxidase subunit I: cyoB (BM1374166_00117).
Carboxynorspermidine <=> Norspermidine. Carboxynorspermidine <=> Norspermidine + CO2 (R09082, EC 4.1.1.96). Catalysed by carboxynorspermidine decarboxylase: nspC (BM1374166_02313).
meso-2,6-Diaminoheptanedioate <=> UDP-N-acetylmuramoyl-L-alanyl-gamma-D-glutamyl-meso-2,6-diaminopimelate. ATP + UDP-N-acetylmuramoyl-L-alanyl-D-glutamate + meso-2,6-Diaminoheptanedioate <=> ADP + Orthophosphate + UDP-N-acetylmuramoyl-L-alanyl-gamma-D-glutamyl-meso-2,6-diaminopimelate (R02788, EC 6.3.2.13). Catalysed by UDP-N-acetylmuramoyl-L-alanyl-D-glutamate--2,6-diaminopimelate ligase: murE (BM1374166_01523).
UDP-N-acetylmuramoyl-L-alanyl-gamma-D-glutamyl-meso-2,6-diaminopimelate <=> UDP-N-acetylmuramoyl-L-alanyl-D-glutamyl-6-carboxy-L-lysyl-D-alanyl-D-alanine. ATP + UDP-N-acetylmuramoyl-L-alanyl-gamma-D-glutamyl-meso-2,6-diaminopimelate + D-Alanyl-D-alanine <=> ADP + Orthophosphate + UDP-N-acetylmuramoyl-L-alanyl-D-glutamyl-6-carboxy-L-lysyl-D-alanyl-D-alanine (R04617, EC 6.3.2.10). Catalysed by UDP-N-acetylmuramoyl-tripeptide--D-alanyl-D-alanine ligase: murF (BM1374166_01522).
UDP-N-acetylmuramoyl-L-alanyl-D-glutamyl-6-carboxy-L-lysyl-D-alanyl-D-alanine <=> Undecaprenyl-diphospho-N-acetylmuramoyl-L-alanyl-D-glutamyl-meso-2,6-diaminopimeloyl-D-alanyl-D-alanine. UDP-N-acetylmuramoyl-L-alanyl-D-glutamyl-6-carboxy-L-lysyl-D-alanyl-D-alanine + di-trans,poly-cis-Undecaprenyl phosphate <=> UMP + Undecaprenyl-diphospho-N-acetylmuramoyl-L-alanyl-D-glutamyl-meso-2,6-diaminopimeloyl-D-alanyl-D-alanine (R05630, EC 2.7.8.13). Catalysed by phospho-N-acetylmuramoyl-pentapeptide-transferase: mraY (BM1374166_01521).
Undecaprenyl-diphospho-N-acetylmuramoyl-L-alanyl-D-glutamyl-meso-2,6-diaminopimeloyl-D-alanyl-D-alanine <=> Undecaprenyl-diphospho-N-acetylmuramoyl-(N-acetylglucosamine)-L-alanyl-D-glutamyl-meso-2,6-diaminopimeloyl-D-alanyl-D-alanine. Undecaprenyl-diphospho-N-acetylmuramoyl-L-alanyl-D-glutamyl-meso-2,6-diaminopimeloyl-D-alanyl-D-alanine + UDP-N-acetyl-alpha-D-glucosamine <=> Undecaprenyl-diphospho-N-acetylmuramoyl-(N-acetylglucosamine)-L-alanyl-D-glutamyl-meso-2,6-diaminopimeloyl-D-alanyl-D-alanine + UDP (R05032, EC 2.4.1.227). Catalysed by UDP-N-acetylglucosamine--N-acetylmuramyl-(pentapeptide) pyrophosphoryl-undecaprenol N-acetylglucosamine transferase: murG (BM1374166_01518).
UDP-glucose <=> D-Glucose 1-phosphate. UDP-glucose + H2O <=> UMP + D-Glucose 1-phosphate (R00287, EC 3.6.1.9). Catalysed by nucleoside triphosphate diphosphatase: mazG.
D-Glucuronolactone <=> D-Glucarate. D-Glucuronolactone + NAD+ + 2 H2O <=> D-Glucarate + NADH + H+ (R02957, EC 1.2.1.3). Catalysed by aldehyde dehydrogenase (NAD+): aldA.
Indole-3-acetaldehyde <=> Indole-3-acetate. Indole-3-acetaldehyde + NAD+ + H2O <=> Indole-3-acetate + NADH + H+ (R02678, EC 1.2.1.3). Catalysed by aldehyde dehydrogenase (NAD+): aldA.
Nicotinate D-ribonucleotide <=> Nicotinate. Nicotinate D-ribonucleotide + Diphosphate + ADP + Orthophosphate <=> Nicotinate + 5-Phospho-alpha-D-ribose 1-diphosphate + ATP + H2O + H+ (R01724, EC 6.3.4.21). Catalysed by nicotinate phosphoribosyltransferase: pncB (BM1374166_00079).
Nicotinate <=> Nicotinamide. Nicotinamide + H2O <=> Nicotinate + Ammonia (R01268, EC 3.5.1.19). Catalysed by nicotinamidase/pyrazinamidase: pncA (BM1374166_01534).
Nicotinate D-ribonucleotide <=> Deamino-NAD+. Deamino-NAD+ + H2O <=> AMP + Nicotinate D-ribonucleotide (R03004, EC 3.6.1.9). Catalysed by nucleoside triphosphate diphosphatase: mazG.
NAD+ <=> NADP+. ATP + NAD+ <=> ADP + NADP+ (R00104, EC 2.7.1.23). Catalysed by NAD+ kinase: ppnK (BM1374166_00877).
dGDP <=> dGTP. dGTP + Pyruvate <=> dGDP + Phosphoenolpyruvate (R01858, EC 2.7.1.40). Catalysed by pyruvate kinase: pykA_4.
dGDP <=> dGMP. ATP + dGMP <=> ADP + dGDP (R02090, EC 2.7.4.8). Catalysed by guanylate kinase: gmk.
dCDP <=> dCMP. ATP + dCMP <=> ADP + dCDP (R01665, EC 2.7.4.25). Catalysed by CMP/dCMP kinase: cmk.
L-Alanine <=> D-Alanine (R00401, EC 5.1.1.1). Catalysed by alanine racemase: alr (BM1374166_01654).
Pyridoxal phosphate <=> Pyridoxamine phosphate. Pyridoxamine phosphate + H2O + Oxygen <=> Pyridoxal phosphate + Ammonia + Hydrogen peroxide (R00277, EC 1.4.3.5). Catalysed by pyridoxamine 5'-phosphate oxidase: pdxH.
dTTP <=> dTMP. dTTP + H2O <=> dTMP + Diphosphate (R11323, EC 3.6.1.9, 3.6.1.-). Catalysed by nucleoside triphosphate diphosphatase: mazG; nucleoside triphosphate pyrophosphatase: maf1, maf2.
Thymidine <=> dTMP. dTMP + H2O <=> Thymidine + Orthophosphate (R01569, EC 3.1.3.89). Catalysed by 5'-nucleotidase: BM1374166_00734.
Biotin <=> Biotinyl-5'-AMP. ATP + Biotin <=> Diphosphate + Biotinyl-5'-AMP (R01074, EC 6.3.4.15). Catalysed by BirA family transcriptional regulator, biotin operon repressor / biotin---[acetyl-CoA-carboxylase] ligase: birA (BM1374166_01137).
Biotinyl-5'-AMP <=> Holo-[carboxylase]. Biotinyl-5'-AMP + Apo-[carboxylase] <=> AMP + Holo-[carboxylase] (R05145, EC 6.3.4.15). Catalysed by BirA family transcriptional regulator, biotin operon repressor / biotin---[acetyl-CoA-carboxylase] ligase: birA.
HCO3- <=> CO2. HCO3- + H+ <=> CO2 + H2O (R10092, EC 4.2.1.1). Catalysed by carbonic anhydrase: cynT (BM1374166_02225).
Tetrahydrobiopterin <=> 7,8-Dihydrobiopterin. Tetrahydrobiopterin + NADP+ <=> 7,8-Dihydrobiopterin + NADPH + H+ (R11765, EC 1.5.1.3). Catalysed by dihydrofolate reductase: folA.
Propanoate <=> Propanoyl-CoA. ATP + Propanoate + CoA <=> AMP + Diphosphate + Propanoyl-CoA (R00925, EC 6.2.1.1). Catalysed by acetyl-CoA synthetase: acs.
myo-Inositol 4-phosphate <=> myo-Inositol. myo-Inositol 4-phosphate + H2O <=> myo-Inositol + Orthophosphate (R01186, EC 3.1.3.25). Catalysed by myo-inositol-1(or 4)-monophosphatase: BM1374166_00264, suhB_1.
4-Aminobutyraldehyde <=> 4-Aminobutanoate. 4-Aminobutyraldehyde + NADP+ + H2O <=> 4-Aminobutanoate + NADPH + H+ (R01986, EC 1.2.1.3). Catalysed by aldehyde dehydrogenase (NAD+): aldA.
4-Aminobutyraldehyde <=> 4-Aminobutanoate. 4-Aminobutyraldehyde + NAD+ + H2O <=> 4-Aminobutanoate + NADH + H+ (R02549, EC 1.2.1.3). Catalysed by aldehyde dehydrogenase (NAD+): aldA.
Carboxyspermidine <=> Spermidine. Carboxyspermidine <=> Spermidine + CO2 (R09081, EC 4.1.1.96). Catalysed by carboxynorspermidine decarboxylase: nspC.
Creatinine <=> Creatine. Creatinine + H2O <=> Creatine (R01884, EC 3.5.2.10). Catalysed by creatinine amidohydrolase: BM1374166_01674.
sn-Glycerol 3-phosphate <=> Glycerone phosphate. sn-Glycerol 3-phosphate + NAD+ <=> Glycerone phosphate + NADH + H+ (R00842, EC 1.1.1.94). Catalysed by glycerol-3-phosphate dehydrogenase (NAD(P)+): gpsA (BM1374166_00120).
sn-Glycerol 3-phosphate <=> Glycerone phosphate. sn-Glycerol 3-phosphate + NADP+ <=> Glycerone phosphate + NADPH + H+ (R00844, EC 1.1.1.94). Catalysed by glycerol-3-phosphate dehydrogenase (NAD(P)+): gpsA.
sn-Glycerol 3-phosphate <=> Glycerone phosphate. sn-Glycerol 3-phosphate + FAD <=> Glycerone phosphate + FADH2 (R00848, EC 1.1.5.3). Catalysed by glycerol-3-phosphate dehydrogenase: glpD (BM1374166_01058).
sn-Glycerol 3-phosphate <=> 1-Acyl-sn-glycerol 3-phosphate. Acyl phosphate + sn-Glycerol 3-phosphate <=> 1-Acyl-sn-glycerol 3-phosphate + Orthophosphate (R12241, EC 2.3.1.275). Catalysed by acyl phosphate:glycerol-3-phosphate acyltransferase: BM1374166_01071.
CDP-diacylglycerol <=> Phosphatidylglycerophosphate. CDP-diacylglycerol + sn-Glycerol 3-phosphate <=> CMP + Phosphatidylglycerophosphate (R01801, EC 2.7.8.5). Catalysed by CDP-diacylglycerol---glycerol-3-phosphate 3-phosphatidyltransferase: pgsA (BM1374166_00776).
Cardiolipin <=> Phosphatidylglycerol. Phosphatidylglycerol + Phosphatidylethanolamine <=> Cardiolipin + Ethanolamine (R11062, EC 2.7.8.-). Catalysed by cardiolipin synthase C: family.
D-Glucose 6-phosphate <=> D-Fructose 6-phosphate (R00771, EC 5.3.1.9). Catalysed by glucose-6-phosphate isomerase: pgi.
Cys-Gly <=> Glycine + L-Cysteine. Cys-Gly + H2O <=> L-Cysteine + Glycine (R00899, EC 3.4.11.1, 3.4.11.2). Catalysed by leucyl aminopeptidase: pepA (BM1374166_00205); aminopeptidase N: pepN (BM1374166_00702).
Glutathione <=> R-S-Glutathione. RX + Glutathione <=> Halide + R-S-Glutathione (R03522, EC 2.5.1.18). Catalysed by glutathione S-transferase: BM1374166_01771.
R-S-Cysteinylglycine <=> S-Substituted L-cysteine. R-S-Cysteinylglycine + H2O <=> S-Substituted L-cysteine + Glycine (R04951, EC 3.4.11.1, 3.4.11.2). Catalysed by leucyl aminopeptidase: pepA; aminopeptidase N: pepN.
Glutathione disulfide <=> Glutathione. 2 Glutathione + NADP+ <=> Glutathione disulfide + NADPH + H+ (R00115, EC 1.8.1.7). Catalysed by glutathione reductase (NADPH): gor (BM1374166_00872).
4-Hydroxy-2-oxoglutarate <=> Glyoxylate. 4-Hydroxy-2-oxoglutarate <=> Pyruvate + Glyoxylate (R00470, EC 4.1.3.42). Catalysed by 2-dehydro-3-deoxyphosphogluconate aldolase / (4S)-4-hydroxy-2-oxoglutarate aldolase: eda.
L-Asparagine <=> L-Aspartate. L-Asparagine + H2O <=> L-Aspartate + Ammonia (R00485, EC 3.5.1.1). Catalysed by L-asparaginase: ansA (BM1374166_00207).
ITP <=> IMP. ITP + H2O <=> IMP + Diphosphate (R00720, EC 3.6.1.66). Catalysed by XTP/dITP diphosphohydrolase: BM1374166_00049; nucleoside triphosphate diphosphatase: mazG.
ITP <=> IDP. ATP + IDP <=> ADP + ITP (R00722, EC 2.7.4.6). Catalysed by nucleoside-diphosphate kinase: ndk.
Acyl-[acyl-carrier protein] <=> trans-2,3-Dehydroacyl-[acyl-carrier protein]. Acyl-[acyl-carrier protein] + NADP+ <=> trans-2,3-Dehydroacyl-[acyl-carrier protein] + NADPH + H+ (R01404, EC 1.3.1.10). Catalysed by enoyl-[acyl-carrier protein] reductase I: fabI1, fabI2.
Deoxycytidine <=> dCMP. dCMP + H2O <=> Deoxycytidine + Orthophosphate (R01664, EC 3.1.3.89). Catalysed by 5'-nucleotidase: BM1374166_00734.
Pyridoxal <=> Pyridoxamine. Pyridoxamine + H2O + Oxygen <=> Pyridoxal + Ammonia + Hydrogen peroxide (R01710, EC 1.4.3.5). Catalysed by pyridoxamine 5'-phosphate oxidase: pdxH.
Pyridoxal <=> Pyridoxine. Pyridoxine + Oxygen <=> Pyridoxal + Hydrogen peroxide (R01711, EC 1.4.3.5). Catalysed by pyridoxamine 5'-phosphate oxidase: pdxH.
(R)-S-Lactoylglutathione <=> (R)-Lactate. (R)-S-Lactoylglutathione + H2O <=> Glutathione + (R)-Lactate (R01736, EC 3.1.2.6). Catalysed by hydroxyacylglutathione hydrolase: BM1374166_00688, gloB (BM1374166_02327).
Imidazole-4-acetaldehyde <=> Imidazole-4-acetate. Imidazole-4-acetaldehyde + NAD+ + H2O <=> Imidazole-4-acetate + NADH + H+ (R04065, EC 1.2.1.3). Catalysed by aldehyde dehydrogenase (NAD+): aldA.
Nicotinamide D-ribonucleotide <=> NAD+. NAD+ + H2O <=> AMP + Nicotinamide D-ribonucleotide (R00103, EC 3.6.1.9). Catalysed by nucleoside triphosphate diphosphatase: mazG.
Nicotinamide D-ribonucleotide <=> NAD+. ATP + Nicotinamide D-ribonucleotide <=> Diphosphate + NAD+ (R00137, EC 2.7.7.18). Catalysed by nicotinate-nucleotide adenylyltransferase: nadD.
Nicotinamide D-ribonucleotide <=> Nicotinate D-ribonucleotide. Nicotinamide D-ribonucleotide + H2O <=> Nicotinate D-ribonucleotide + Ammonia (R02322, EC 3.5.1.42). Catalysed by nicotinamide-nucleotide amidase: cinA (BM1374166_00808).
Deoxyuridine <=> dUMP. dUMP + H2O <=> Deoxyuridine + Orthophosphate (R02102, EC 3.1.3.89). Catalysed by 5'-nucleotidase: BM1374166_00734.
beta-D-Fructose 6-phosphate <=> alpha-D-Glucose 6-phosphate. alpha-D-Glucose 6-phosphate <=> beta-D-Fructose 6-phosphate (R02740, EC 5.3.1.9). Catalysed by glucose-6-phosphate isomerase: pgi.
3-Oxoacyl-[acyl-carrier protein] <=> (3R)-3-Hydroxyacyl-[acyl-carrier protein]. (3R)-3-Hydroxyacyl-[acyl-carrier protein] + NADP+ <=> 3-Oxoacyl-[acyl-carrier protein] + NADPH + H+ (R02767, EC 1.1.1.100). Catalysed by 3-oxoacyl-[acyl-carrier protein] reductase: fabG.
(3R)-3-Hydroxyacyl-[acyl-carrier protein] <=> trans-2,3-Dehydroacyl-[acyl-carrier protein]. (3R)-3-Hydroxyacyl-[acyl-carrier protein] <=> trans-2,3-Dehydroacyl-[acyl-carrier protein] + H2O (R10208, EC 4.2.1.59). Catalysed by 3-hydroxyacyl-[acyl-carrier protein] dehydratase / trans-2-decenoyl-[acyl-carrier protein] isomerase: fabA; 3-hydroxyacyl-[acyl-carrier-protein] dehydratase: fabZ.
UDP-N-acetylmuramoyl-L-alanine <=> UDP-N-acetylmuramoyl-L-alanyl-D-glutamate. ATP + UDP-N-acetylmuramoyl-L-alanine + D-Glutamate <=> ADP + Orthophosphate + UDP-N-acetylmuramoyl-L-alanyl-D-glutamate (R02783, EC 6.3.2.9). Catalysed by UDP-N-acetylmuramoylalanine--D-glutamate ligase: murD (BM1374166_01520).
UDP-N-acetylmuramoyl-L-alanyl-gamma-D-glutamyl-L-lysine <=> UDPMurNAc(oyl-L-Ala-D-gamma-Glu-L-Lys-D-Ala-D-Ala). ATP + UDP-N-acetylmuramoyl-L-alanyl-gamma-D-glutamyl-L-lysine + D-Alanyl-D-alanine <=> ADP + Orthophosphate + UDPMurNAc(oyl-L-Ala-D-gamma-Glu-L-Lys-D-Ala-D-Ala) (R04573, EC 6.3.2.10). Catalysed by UDP-N-acetylmuramoyl-tripeptide--D-alanyl-D-alanine ligase: murF.
UDPMurNAc(oyl-L-Ala-D-gamma-Glu-L-Lys-D-Ala-D-Ala) <=> MurAc(oyl-L-Ala-D-gamma-Glu-L-Lys-D-Ala-D-Ala)-diphospho-undecaprenol. UDPMurNAc(oyl-L-Ala-D-gamma-Glu-L-Lys-D-Ala-D-Ala) + di-trans,poly-cis-Undecaprenyl phosphate <=> UMP + MurAc(oyl-L-Ala-D-gamma-Glu-L-Lys-D-Ala-D-Ala)-diphospho-undecaprenol (R05629, EC 2.7.8.13). Catalysed by phospho-N-acetylmuramoyl-pentapeptide-transferase: mraY.
MurAc(oyl-L-Ala-D-gamma-Glu-L-Lys-D-Ala-D-Ala)-diphospho-undecaprenol <=> Undecaprenyl-diphospho-N-acetylmuramoyl-(N-acetylglucosamine)-L-alanyl-gamma-D-glutamyl-L-lysyl-D-alanyl-D-alanine. MurAc(oyl-L-Ala-D-gamma-Glu-L-Lys-D-Ala-D-Ala)-diphospho-undecaprenol + UDP-N-acetyl-alpha-D-glucosamine <=> Undecaprenyl-diphospho-N-acetylmuramoyl-(N-acetylglucosamine)-L-alanyl-gamma-D-glutamyl-L-lysyl-D-alanyl-D-alanine + UDP (R05662, EC 2.4.1.227). Catalysed by UDP-N-acetylglucosamine--N-acetylmuramyl-(pentapeptide) pyrophosphoryl-undecaprenol N-acetylglucosamine transferase: murG.
XTP <=> Xanthosine 5'-phosphate. XTP + H2O <=> Xanthosine 5'-phosphate + Diphosphate (R02720, EC 3.6.1.66). Catalysed by XTP/dITP diphosphohydrolase: BM1374166_00049.
Pantetheine <=> Pantetheine 4'-phosphate. ATP + Pantetheine <=> ADP + Pantetheine 4'-phosphate (R02971, EC 2.7.1.33). Catalysed by type I pantothenate kinase: coaA.
UDP-N-acetylmuramoyl-L-alanine <=> UDP-N-acetylmuramate. ATP + UDP-N-acetylmuramate + L-Alanine <=> ADP + Orthophosphate + UDP-N-acetylmuramoyl-L-alanine (R03193, EC 6.3.2.8). Catalysed by UDP-N-acetylmuramate--alanine ligase: murC (BM1374166_01517).
4-Trimethylammoniobutanal <=> 4-Trimethylammoniobutanoate. 4-Trimethylammoniobutanal + NAD+ + H2O <=> 4-Trimethylammoniobutanoate + NADH + H+ (R03283, EC 1.2.1.3). Catalysed by aldehyde dehydrogenase (NAD+): aldA.
2',3'-Cyclic AMP <=> 3'-AMP. 2',3'-Cyclic AMP + H2O <=> 3'-AMP (R03537, EC 3.1.4.16). Catalysed by 2',3'-cyclic-nucleotide 2'-phosphodiesterase: BM1374166_01887.
2',3'-Cyclic UMP <=> 3'-UMP. 2',3'-Cyclic UMP + H2O <=> 3'-UMP (R03538, EC 3.1.4.16). Catalysed by 2',3'-cyclic-nucleotide 2'-phosphodiesterase: BM1374166_01887.
Carbamate <=> Carbamoyl phosphate. ATP + Carbamate <=> ADP + Carbamoyl phosphate (R01395, EC 6.3.5.5). Catalysed by carbamoyl-phosphate synthase large subunit: carB; carbamoyl-phosphate synthase small subunit: carA.
L-Selenocysteine <=> L-Alanine + Hydrogen selenide. L-Selenocysteine + Reduced acceptor <=> Hydrogen selenide + L-Alanine + Acceptor (R03599, EC 4.4.1.16). Catalysed by cysteine desulfurase / selenocysteine lyase: nifS2 (BM1374166_01117).
Glutaminyl-tRNA <=> L-Glutamyl-tRNA(Gln). Glutaminyl-tRNA + L-Glutamate + Orthophosphate + ADP <=> L-Glutamyl-tRNA(Gln) + L-Glutamine + ATP + H2O (R03905, EC 6.3.5.7). Catalysed by aspartyl-tRNA(Asn)/glutamyl-tRNA(Gln) amidotransferase subunit A: gatA (BM1374166_01077); aspartyl-tRNA(Asn)/glutamyl-tRNA(Gln) amidotransferase subunit B: gatB (BM1374166_00822); aspartyl-tRNA(Asn)/glutamyl-tRNA(Gln) amidotransferase subunit C: gatC (BM1374166_01076).
2',3'-Cyclic CMP <=> 3'-CMP. 2',3'-Cyclic CMP + H2O <=> 3'-CMP (R03929, EC 3.1.4.16). Catalysed by 2',3'-cyclic-nucleotide 2'-phosphodiesterase: BM1374166_01887.
5-Hydroxyindoleacetaldehyde <=> 5-Hydroxyindoleacetate. 5-Hydroxyindoleacetaldehyde + NAD+ + H2O <=> 5-Hydroxyindoleacetate + H+ + NADH (R04903, EC 1.2.1.3). Catalysed by aldehyde dehydrogenase (NAD+): aldA.
L-Selenomethionine <=> Selenomethionyl-tRNA(Met). ATP + L-Selenomethionine + tRNA(Met) <=> AMP + Diphosphate + Selenomethionyl-tRNA(Met) (R04773, EC 6.1.1.10). Catalysed by methionyl-tRNA synthetase: metS (BM1374166_01101).
2',3'-Cyclic GMP <=> Guanosine 3'-phosphate. 2',3'-Cyclic GMP + H2O <=> Guanosine 3'-phosphate (R05135, EC 3.1.4.16). Catalysed by 2',3'-cyclic-nucleotide 2'-phosphodiesterase: BM1374166_01887.
trans-3-Chloroacrylic acid <=> trans-3-Chloroallyl aldehyde. trans-3-Chloroallyl aldehyde + H2O <=> trans-3-Chloroacrylic acid + 2 H+ (R05237, EC 1.2.1.3). Catalysed by aldehyde dehydrogenase (NAD+): aldA.
cis-3-Chloroacrylic acid <=> cis-3-Chloroallyl aldehyde. cis-3-Chloroallyl aldehyde + H2O <=> cis-3-Chloroacrylic acid + 2 H+ (R05238, EC 1.2.1.3). Catalysed by aldehyde dehydrogenase (NAD+): aldA.
Chloroacetic acid <=> Chloroacetaldehyde. Chloroacetaldehyde + NAD+ + H2O <=> Chloroacetic acid + NADH + H+ (R05286, EC 1.2.1.3). Catalysed by aldehyde dehydrogenase (NAD+): aldA.
(S)-2-Aminobutanoate <=> 2-Oxobutanoate. (S)-2-Aminobutanoate + 2-Oxoglutarate <=> 2-Oxobutanoate + L-Glutamate (R10991, EC 2.6.1.42). Catalysed by branched-chain amino acid aminotransferase: ilvE.
(S)-2-Aminobutanoate <=> gamma-L-Glutamyl-L-2-aminobutyrate. ATP + L-Glutamate + (S)-2-Aminobutanoate <=> ADP + Orthophosphate + gamma-L-Glutamyl-L-2-aminobutyrate (R10993, EC 6.3.2.2). Catalysed by glutamate---cysteine ligase: gshA.
gamma-L-Glutamyl-L-2-aminobutyrate <=> Ophthalmate. ATP + gamma-L-Glutamyl-L-2-aminobutyrate + Glycine <=> ADP + Orthophosphate + Ophthalmate (R10994, EC 6.3.2.3). Catalysed by glutathione synthase: gshB.
Acyl-[acyl-carrier protein] <=> Acyl phosphate. Acyl-[acyl-carrier protein] + Orthophosphate <=> Acyl phosphate + Acyl-carrier protein (R12240, EC 2.3.1.274). Catalysed by phosphate acyltransferase: plsX (BM1374166_01243).
Acyl-[acyl-carrier protein] + Malonyl-[acyl-carrier protein] <=> 3-Oxoacyl-[acyl-carrier protein] + CO2 + Acyl-carrier protein (R02768, EC 2.3.1.179, 2.3.1.41). Catalysed by 3-oxoacyl-[acyl-carrier-protein] synthase I: fabB; 3-oxoacyl-[acyl-carrier-protein] synthase II: fabF1, fabF2, fabF3.

[Other genes on the map]
fbcF (BM1374166_00671): ubiquinol-cytochrome c reductase, iron-sulfur subunit [K00411; EC 7.1.1.8]
fbcB (BM1374166_00672): ubiquinol-cytochrome c reductase cytochrome b subunit [K00412]
BM1374166_00673: ubiquinol-cytochrome c reductase, cytochrome c1 [K00413]
atpB (BM1374166_00583): F0F1 ATP synthase subunit [K02108]
atpF1 (BM1374166_00585): F0F1 ATP synthase subunit B' [K02109]
atpF2 (BM1374166_00586): F0F1 ATP synthase subunit [K02109]
atpE (BM1374166_00584): F0F1 ATP synthase subunit [K02110]
atpA (BM1374166_02142): F0F1 ATP synthase subunit alpha [K02111; EC 7.1.2.2, 7.2.2.1]
atpD (BM1374166_02140): F0F1 ATP synthase subunit beta [K02112; EC 7.1.2.2, 7.2.2.1]
atpH (BM1374166_02143): ATP synthase delta chain [K02113]
atpC (BM1374166_02139): ATP synthase epsilon chain [K02114]
atpG (BM1374166_02141): F0F1 ATP synthase subunit gamma [K02115]
cyoC (BM1374166_00118): cytochrome o ubiquinol oxidase subunit III [K02299]
cyoD (BM1374166_00119): cytochrome o ubiquinol oxidase subunit IV [K02300]
ftsI (BM1374166_01524): penicillin-binding protein [K03587; EC 3.4.16.4]
mrcA1 (BM1374166_00651): penicillin-binding protein [K05366; EC 2.4.99.28, 3.4.16.4]
mrcA2 (BM1374166_01126): penicillin-binding protein [K05366; EC 2.4.99.28, 3.4.16.4]
dacA1 (BM1374166_00843): penicillin-binding protein [K07258; EC 3.4.16.4]
dacA2 (BM1374166_01098): penicillin-binding protein [K07258; EC 3.4.16.4]
BM1374166_00238: cytochrome c [K08738]

[Modules complete in this genome]
Shikimate pathway, phosphoenolpyruvate + erythrose-4P => chorismate (M00022)
Ornithine biosynthesis, glutamate => ornithine (M00028)
De novo purine biosynthesis, PRPP + glutamine => IMP (M00048)
Adenine ribonucleotide biosynthesis, IMP => ADP,ATP (M00049)
Guanine ribonucleotide biosynthesis, IMP => GDP,GTP (M00050)
Pyrimidine ribonucleotide biosynthesis, UMP => UDP/UTP,CDP/CTP (M00052)
Deoxyribonucleotide biosynthesis, ADP/GDP/CDP/UDP => dATP/dGTP/dCTP/dUTP (M00053)
C1-unit interconversion, prokaryotes (M00140)
NADH:quinone oxidoreductase, prokaryotes (M00144)
Succinate dehydrogenase, prokaryotes (M00149)
Citrate cycle, first carbon oxidation, oxaloacetate => 2-oxoglutarate (M00010)
Citrate cycle, second carbon oxidation, 2-oxoglutarate => oxaloacetate (M00011)
Glycolysis, core module involving three-carbon compounds (M00002)
PRPP biosynthesis, ribose-5P => PRPP (M00005)
Glutathione biosynthesis, glutamate => glutathione (M00118)
Pentose phosphate pathway, non-oxidative phase, fructose-6P => ribose-5P (M00007)
Entner-Doudoroff pathway, glucose-6P => glyceraldehyde-3P + pyruvate (M00008)
Citrate cycle (TCA cycle, Krebs cycle) (M00009)
Proline biosynthesis, glutamate => proline (M00015)
Lysine biosynthesis, succinyl-DAP pathway, aspartate => lysine (M00016)
Threonine biosynthesis, aspartate => homoserine => threonine (M00018)
Coenzyme A biosynthesis, pantothenate => CoA (M00120)
Cytochrome bc1 complex respiratory unit (M00151)
Glycine cleavage system (M00621)
Cytochrome o ubiquinol oxidase (M00417)
F-type ATPase, prokaryotes and chloroplasts (M00157)
Fatty acid biosynthesis, initiation (M00082)
Fatty acid biosynthesis, elongation (M00083)
Pyruvate oxidation, pyruvate => acetyl-CoA (M00307)
Phosphatidylethanolamine (PE) biosynthesis, PA => PS => PE (M00093)
CAM (Crassulacean acid metabolism), light (M00169)
Lipoic acid biosynthesis, plants and bacteria, octanoyl-ACP => dihydrolipoyl-E2/H (M00881)
Pyrimidine deoxyribonucleotide biosynthesis, UDP => dTTP (M00938)
UDP-GlcNAc biosynthesis, prokaryotes, Fru-6P => UDP-GlcNAc (M00909)
UDP-MurNAc biosynthesis, Fru-6P => UDP-MurNAc (M00995)

[Related pathways]
Glycolysis / Gluconeogenesis; Citrate cycle (TCA cycle); Pentose phosphate pathway; Pentose and glucuronate interconversions; Fructose and mannose metabolism; Galactose metabolism; Fatty acid biosynthesis; Mycolic acid biosynthesis; Ubiquinone and other terpenoid-quinone biosynthesis; Oxidative phosphorylation; Arginine biosynthesis; Purine metabolism; Pyrimidine metabolism; Alanine, aspartate and glutamate metabolism; Glycine, serine and threonine metabolism; Monobactam biosynthesis; Cysteine and methionine metabolism; Valine, leucine and isoleucine degradation; Valine, leucine and isoleucine biosynthesis; Lysine biosynthesis; Lysine degradation; Arginine and proline metabolism; Carbapenem biosynthesis; Histidine metabolism; Phenylalanine metabolism; Tryptophan metabolism; Phenylalanine, tyrosine and tryptophan biosynthesis; Novobiocin biosynthesis; beta-Alanine metabolism; Selenocompound metabolism; Cyanoamino acid metabolism; D-Amino acid metabolism; Glutathione metabolism; Starch and sucrose metabolism; Amino sugar and nucleotide sugar metabolism; Streptomycin biosynthesis; Lipopolysaccharide biosynthesis; O-Antigen nucleotide sugar biosynthesis; Peptidoglycan biosynthesis; Teichoic acid biosynthesis; Glycerolipid metabolism; Inositol phosphate metabolism; Glycerophospholipid metabolism; Pyruvate metabolism; Chloroalkane and chloroalkene degradation; Glyoxylate and dicarboxylate metabolism; Propanoate metabolism; Butanoate metabolism; C5-Branched dibasic acid metabolism; One carbon pool by folate; Methane metabolism; Carbon fixation by Calvin cycle; Other carbon fixation pathways; Thiamine metabolism; Riboflavin metabolism; Vitamin B6 metabolism; Nicotinate and nicotinamide metabolism; Pantothenate and CoA biosynthesis; Biotin metabolism; Lipoic acid metabolism; Folate biosynthesis; Porphyrin metabolism; Terpenoid backbone biosynthesis; Carotenoid biosynthesis; Nitrogen metabolism; Biosynthesis of various plant secondary metabolites
